# Caprolactam degradation - Vibrio sp. D3
KEGG pathway vii00930
Organism: Vibrio sp. D3 (Prokaryotes > Bacteria > other Gammaproteobacteria > Vibrio)
Genes are placed on KEGG's reference pathway by orthology. The organism may not use every step.
Only part of this genome's gene assignments is listed here.
Class: Metabolism > Xenobiotics biodegradation and metabolism

[Reactions]
5-Carboxy-2-pentenoyl-CoA => (3S)-3-Hydroxyadipyl-CoA. 5-Carboxy-2-pentenoyl-CoA + H2O <=> (3S)-3-Hydroxyadipyl-CoA (R06942, EC 4.2.1.17). Catalysed by 3-hydroxyacyl-CoA dehydrogenase / enoyl-CoA hydratase / 3-hydroxybutyryl-CoA epimerase: fadJ (ACHFJ9_18435); 3-hydroxyacyl-CoA dehydrogenase / enoyl-CoA hydratase / 3-hydroxybutyryl-CoA epimerase / enoyl-CoA isomerase: fadB (ACHFJ9_08140).
(3S)-3-Hydroxyadipyl-CoA => 3-Oxoadipyl-CoA. (3S)-3-Hydroxyadipyl-CoA + NAD+ <=> 3-Oxoadipyl-CoA + NADH + H+ (R06941, EC 1.1.1.35). Catalysed by 3-hydroxyacyl-CoA dehydrogenase / enoyl-CoA hydratase / 3-hydroxybutyryl-CoA epimerase: fadJ; 3-hydroxyacyl-CoA dehydrogenase / enoyl-CoA hydratase / 3-hydroxybutyryl-CoA epimerase / enoyl-CoA isomerase: fadB.
